De Novo Triacylglycerol Biosynthesis TG(18:1(9Z)/24:1(15Z)/20:5(5Z,8Z,11Z,14Z,17Z)) (SMP0155152)

Organism: Bos taurus
Category: Metabolite Pathway / Metabolic
Propagated by homology from SMP0022363

Reactions among these elements
1. Dihydroxyacetone phosphate + NADH => Glycerol 3-phosphate + NAD; enzyme: Glycerol-3-phosphate dehydrogenase [NAD(+)], cytoplasmic (GPD1)
2. Oleoyl-CoA + Glycerol 3-phosphate => Coenzyme A + LysoPA(18:1(9Z)/0:0); enzyme: Glycerol-3-phosphate acyltransferase (GNPAT), glycerol-3-phosphate acyltransferase
3. LysoPA(18:1(9Z)/0:0) + Nervonoyl-CoA => Coenzyme A + PA(18:1(9Z)/24:1(15Z)); enzyme: 1-Acyl-sn-glycerol-3-phosphate acyltransferase (AGPAT1)
4. PA(18:1(9Z)/24:1(15Z)) + Water => DG(18:1(9Z)/24:1(15Z)/0:0) + Phosphate; enzyme: Phosphatidate phosphatase
5. DG(18:1(9Z)/24:1(15Z)/0:0) + Eicosapentaenoyl-CoA => TG(18:1(9Z)/24:1(15Z)/20:5(5Z,8Z,11Z,14Z,17Z)) + Coenzyme A; enzyme: Diacylglycerol O-acyltransferase

Proteins
Glycerol-3-phosphate dehydrogenase [NAD(+)], cytoplasmic (GPD1, Q5EA88)

Metabolites
Coenzyme A; DG(18:1(9Z)/24:1(15Z)/0:0); Dihydroxyacetone phosphate; Eicosapentaenoyl-CoA; Glycerol 3-phosphate; Hydrogen Ion; LysoPA(18:1(9Z)/0:0); NAD; NADH; Nervonoyl-CoA; Oleoyl-CoA; PA(18:1(9Z)/24:1(15Z)); Phosphate; TG(18:1(9Z)/24:1(15Z)/20:5(5Z,8Z,11Z,14Z,17Z)); Water

Summary
A triglyceride (TG, triacylglycerol, TAG, or triacylglyceride) is an ester derived from glycerol and three fatty acids. Triglycerides are the main constituents of body fat in humans and other animals, as well as vegetable fat. They are also present in the blood to enable the bidirectional transference of adipose fat and blood glucose from the liver, and are a major component of human skin oils. (Wikipedia) De novo biosynthesis of triglycerides is also known as the phosphatidic acid pathway, and it is mainly associated with the liver and adipose tissue. All membrane-localized enzymes are coloured dark green in the image. First, dihydroxyacetone phosphate (or glycerone phosphate) from glycolysis is used by the cytosolic enzyme glycerol-3-phosphate dehydrogenase [NAD(+)] to synthesize sn-glycerol 3-phosphate. Second, the mitochondrial outer membrane enzyme glycerol-3-phosphate acyltransferase esterifies an acyl-group to the sn-1 position of sn-glycerol 3-phosphate to form 1-acyl-sn-glycerol 3-phosphate (lysophosphatidic acid or LPA). The next three steps are localized to the endoplasmic reticulum membrane. The enzyme 1-acyl-sn-glycerol-3-phosphate acyltransferase converts LPA into phosphatidic acid (1,2-diacyl-sn-glycerol 3-phosphate) by esterifying an acyl-group to the sn-2 position of the glycerol backbone. Next, magnesium-dependent phosphatidate phosphatase catalyzes the conversion of phosphatidic acid into diacylglycerol. Last, the enzyme diacylglycerol O-acyltransferase synthesizes triacylglycerol from diacylglycerol and a fatty acyl-CoA.

References
PMID 16305752, PMID 16276094, PMID 11860120, PMID 19393038, PMID 11827942, PMID 12077321